Penicillium nalgiovense (RamanLab/Metabolic-Modelling-of-the-ISS-Microbiome): Pyruvate metabolism
Organism: Penicillium nalgiovense
17 reactions and 17 genes.
The model file names no subsystems; reactions are grouped by the subsystem or pathway that their identifiers have in BiGG, VMH, KEGG or MetaCyc, so a group may be only a fragment of its pathway.

1. Acetyl-CoA hydrolase, EC 3.1.2.1
   Acetyl-CoA + H2O -> Acetate + CoA  (m0)
   Genes: PENNAL_c0010G09588
   Rhea 20292; KEGG R00227; MetaNetX MNXR95363

2. Acetyl-CoA hydrolase, EC 3.1.2.1
   Acetyl-CoA + H2O -> Acetate + CoA  (cytosol)
   Genes: PENNAL_c0010G09588
   Rhea 20292; KEGG R00227; MetaNetX MNXR95363

3. (S)-lactaldehyde:NAD+ oxidoreductase, EC 1.2.1.5
   H2O + L-Lactaldehyde + NAD -> D-Lactate + NADH  (m0)
   Genes: PENNAL_c0005G00579 and PENNAL_c0097G06216

4. (R)-Lactate:ferricytochrome-c 2-oxidoreductase, EC 1.1.2.4
   2 Cytochrome c3+ + D-Lactate -> 2 Cytochrome c2+ + Pyruvate  (m0)
   Genes: PENNAL_c0068G05181
   Rhea 13524; KEGG R00197; MetaNetX MNXR138960

5. (R)-Lactate:NAD+ oxidoreductase, EC 1.1.1.28
   D-Lactate + NAD <-> NADH + Pyruvate  (compartment x0)
   Genes: PENNAL_c0067G04180
   Rhea 16371, 16372; KEGG R00704; MetaNetX MNXR101037

6. NAD-dependent aldehyde dehydrogenase, EC 1.2.1.-, 1.2.1.22, 1.2.1.21
   H2O + L-Lactaldehyde + NAD <-> L-Lactate + NADH  (m0)
   Genes: PENNAL_c0005G00579 and PENNAL_c0097G06216
   Rhea 14280, 14278; KEGG R01446; MetaNetX MNXR101018

7. (S)-Lactate:ferricytochrome-c 2-oxidoreductase, EC 1.1.2.3
   2 Cytochrome c3+ + L-Lactate -> 2 Cytochrome c2+ + Pyruvate  (m0)
   Genes: PENNAL_c0002G03464 and PENNAL_c0002G08229
   Rhea 19912; KEGG R00196; MetaNetX MNXR138959

8. (S)-Malate:NADP+ oxidoreductase(oxaloacetate-decarboxylating), EC 1.1.1.40
   L-Malate + NADP -> CO2 + NADPH + Pyruvate  (cytosol)
   Genes: PENNAL_c0022G10267
   Rhea 18254, 18256; KEGG R00216; MetaNetX MNXR101443

9. (R)-Lactate:NAD+ oxidoreductase, EC 1.1.1.28
   NADH + Pyruvate <-> D-Lactate + NAD  (cytosol)
   Genes: PENNAL_c0067G04180
   Rhea 16371, 16372; KEGG R00704; MetaNetX MNXR101037

10. (R)-S-lactoylglutathione hydrolase, EC 3.1.2.6
   H2O + (R)-S-Lactoylglutathione -> D-Lactate + GSH  (cytosol)
   Genes: PENNAL_c0036G11130
   Rhea 25248, 25246; KEGG R01736; MetaNetX MNXR100353

11. (R)-S-Lactoylglutathione methylglyoxal-lyase (isomerizing), EC 4.4.1.5
   (R)-S-Lactoylglutathione <-> 2-Oxopropanal + GSH  (cytosol)
   Genes: PENNAL_c0041G05010
   Rhea 19072; KEGG R02530; MetaNetX MNXR100355

12. lactaldehyde:NADP+ oxidoreductase, EC 1.1.1.283, 1.2.1.49
   2-Oxopropanal + NADPH -> L-Lactaldehyde + NADP  (cytosol)
   Genes: PENNAL_c0039G11183 and PENNAL_c0022G03518
   Rhea 21750; KEGG R02260; MetaNetX MNXR101010

13. (S)-lactaldehyde:NAD+ oxidoreductase, EC 1.2.1.5
   H2O + L-Lactaldehyde + NAD -> D-Lactate + NADH  (cytosol)
   Genes: PENNAL_c0097G06216 and PENNAL_c0036G06892 and PENNAL_c0002G11904 and PENNAL_c0055G03832

14. NAD-dependent aldehyde dehydrogenase, EC 1.2.1.-, 1.2.1.22, 1.2.1.21
   H2O + L-Lactaldehyde + NAD <-> L-Lactate + NADH  (cytosol)
   Genes: PENNAL_c0097G06216 and PENNAL_c0036G06892 and PENNAL_c0002G11904 and PENNAL_c0055G03832
   Rhea 14280, 14278; KEGG R01446; MetaNetX MNXR101018

15. acetyl-CoA:glyoxylate C-acetyltransferase (thioester-hydrolysing, carboxymethyl-forming), EC 2.3.3.9, 4.1.3.2
   Acetyl-CoA + Glyoxalate + H2O -> CoA + L-Malate  (compartment x0)
   Genes: PENNAL_c0006G11578
   Rhea 18182, 18184; KEGG R00472; MetaNetX MNXR101347

16. (S)-Malate:NADP+ oxidoreductase(oxaloacetate-decarboxylating), EC 1.1.1.40
   L-Malate + NADP -> CO2 + NADPH + Pyruvate  (m0)
   Genes: PENNAL_c0005G06767
   Rhea 18254, 18256; KEGG R00216; MetaNetX MNXR101443

17. (S)-malate:NAD+ oxidoreductase (decarboxylating), EC 1.1.1.39, 1.1.1.38
   L-Malate + NAD -> CO2 + NADH + Pyruvate  (cytosol)
   Genes: PENNAL_c0022G10267
   Rhea 12656, 12654; KEGG R00214; MetaNetX MNXR101446